Cardiolipin Biosynthesis CL(i-12:0/i-16:0/i-17:0/a-21:0) (SMP0052556, PW053464)

Organism: Homo sapiens
Category: Disease

Description
Cardiolipin (CL) is an important component of the inner mitochondrial membrane where it constitutes about 20% of the total lipid composition. It is essential for the optimal function of numerous enzymes that are involved in mitochondrial energy metabolism. (Wikipedia) Cardiolipin biosynthesis occurs mainly in the mitochondria, but there also exists an alternative synthesis route for CDP-diacylglycerol that takes place in the endoplasmic reticulum. This second route may supplement this pathway. All membrane-localized enzymes are coloured dark green in the image. First, dihydroxyacetone phosphate (or glycerone phosphate) from glycolysis is used by the cytosolic enzyme glycerol-3-phosphate dehydrogenase [NAD(+)] to synthesize sn-glycerol 3-phosphate. Second, the mitochondrial outer membrane enzyme glycerol-3-phosphate acyltransferase esterifies an acyl-group to the sn-1 position of sn-glycerol 3-phosphate to form 1-acyl-sn-glycerol 3-phosphate (lysophosphatidic acid or LPA). Third, the enzyme 1-acyl-sn-glycerol-3-phosphate acyltransferase converts LPA into phosphatidic acid (PA or 1,2-diacyl-sn-glycerol 3-phosphate) by esterifying an acyl-group to the sn-2 position of the glycerol backbone. PA is then transferred to the inner mitochondrial membrane to continue cardiolipin synthesis. Fourth, magnesium-dependent phosphatidate cytidylyltransferase catalyzes the conversion of PA into CDP-diacylglycerol. Fifth, CDP-diacylglycerol--glycerol-3-phosphate 3-phosphatidyltransferase synthesizes phosphatidylglycerophosphate (PGP). Sixth, phosphatidylglycerophosphatase and protein-tyrosine phosphatase dephosphorylates PGP to form phosphatidylglycerol (PG). Last, cardiolipin synthase catalyzes the synthesis of cardiolipin by transferring a phosphatidyl group from a second CDP-diacylglycerol to PG. It requires a divalent metal cation cofactor. Newly synthesized cardiolipins undergo remodeling, a process carried out by the enzyme tafazzin. A mutated tafazzin gene disrupts this post-synthetic remodeling and causes Barth syndrome (BTHS), an X-linked human disease (PMID: 16973164). BTHS patients seem to lack acyl specificity and consequently, many potential cardiolipin species can exist (PMID: 16226238).

Steps
1. NADH + Dihydroxyacetone phosphate + Hydrogen Ion => NAD + Glycerol 3-phosphate; enzyme: Glycerol-3-phosphate dehydrogenase [NAD(+)], cytoplasmic (GPD1)
2. Isododecanoyl-CoA + Glycerol 3-phosphate => Coenzyme A + LPA(i-12:0/0:0); enzyme: Glycerol-3-phosphate acyltransferase 1, mitochondrial (GPAM)
3. LPA(i-12:0/0:0) + Isohexadecanoyl-CoA => Coenzyme A + PA(i-12:0/i-16:0); enzyme: 1-acyl-sn-glycerol-3-phosphate acyltransferase epsilon (AGPAT5)
4. Cytidine triphosphate + PA(i-12:0/i-16:0) => CDP-DG(i-12:0/i-16:0) + Pyrophosphate; enzyme: Phosphatidate cytidylyltransferase 2 (CDS2); EC 2.7.7.41
5. CDP-DG(i-12:0/i-16:0) + Glycerol 3-phosphate => Cytidine monophosphate + PGP(i-12:0/i-16:0); enzyme: CDP-diacylglycerol--glycerol-3-phosphate 3-phosphatidyltransferase, mitochondrial (PGS1); EC 2.7.8.5
6. Water + PGP(i-12:0/i-16:0) => PG(i-12:0/i-16:0) + Phosphate; enzyme: Phosphatidylglycerophosphatase and protein-tyrosine phosphatase 1 (PTPMT1)
7. PG(i-12:0/i-16:0) + CDP-DG(i-17:0/a-21:0) => CL(i-12:0/i-16:0/i-17:0/a-21:0) + Cytidine monophosphate; enzyme: Cardiolipin synthase (CRLS1)

Linked pathways
Glycolysis via Dihydroxyacetone phosphate

Proteins
Phosphatidate cytidylyltransferase 2 (CDS2, O95674); Cardiolipin synthase (CRLS1, Q9UJA2); CDP-diacylglycerol--glycerol-3-phosphate 3-phosphatidyltransferase, mitochondrial (PGS1, Q32NB8); Glycerol-3-phosphate acyltransferase 1, mitochondrial (GPAM, Q9HCL2); Glycerol-3-phosphate dehydrogenase [NAD(+)], cytoplasmic (GPD1, P21695); Phosphatidylglycerophosphatase and protein-tyrosine phosphatase 1 (PTPMT1, Q8WUK0); 1-acyl-sn-glycerol-3-phosphate acyltransferase epsilon (AGPAT5, Q9NUQ2)

Metabolites
CDP-DG(i-12:0/i-16:0); CDP-DG(i-17:0/a-21:0); CL(i-12:0/i-16:0/i-17:0/a-21:0); Coenzyme A; Cytidine monophosphate; Cytidine triphosphate; Dihydroxyacetone phosphate; Glycerol 3-phosphate; Hydrogen Ion; Isododecanoyl-CoA; Isohexadecanoyl-CoA; LPA(i-12:0/0:0); NAD; NADH; PA(i-12:0/i-16:0); PG(i-12:0/i-16:0); PGP(i-12:0/i-16:0); Phosphate; Pyrophosphate; Water

References
PMID 16678169, PMID 21173190, PMID 22409430, PMID 18238778, PMID 16460752, PMID 24549054, PMID 7772607, PMID 14702039, PMID 17974005